One subsystem of KBase model GCF_000013285.1, a genome-scale metabolic model of Clostridium perfringens ATCC 13124: 12 reactions and 10 genes.
The model file names no subsystems; reactions are grouped by the subsystem or pathway that their identifiers have in BiGG, VMH, KEGG or MetaCyc, so a group may be only a fragment of its pathway.

1. dimethyallyl diphosphate:NADP+ oxidoreductase, EC 1.17.1.2
   NADPH + H+ + 1-Hydroxy-2-methyl-2-butenyl 4-diphosphate -> H2O + NADP + DMAPP  (cytosol)
   Genes: CPF_RS06550
   KEGG R07219

2. Dimethylallyl-diphosphate:isopentenyl-diphosphate, EC 2.5.1.1
   Isopentenyldiphosphate + DMAPP -> PPi + H+ + Geranyldiphosphate  (cytosol)
   Genes: CPF_RS10085
   KEGG R01658

3. Geranyl-diphosphate:isopentenyl-diphosphate geranyltrans-transferase, EC 2.5.1.10
   Isopentenyldiphosphate + Geranyldiphosphate -> PPi + H+ + Farnesyldiphosphate  (cytosol)
   Genes: CPF_RS10085
   KEGG R02003

4. trans,trans-Farnesyl-diphosphate:isopentenyl-diphosphate farnesyltranstransferase, EC 2.5.1.29
   Isopentenyldiphosphate + Farnesyldiphosphate -> PPi + H+ + Geranylgeranyl diphosphate  (cytosol)
   Genes: CPF_RS11505 and CPF_RS12135
   KEGG R02061

5. Undecaprenyl diphosphate synthase, EC 2.5.1.31
   8 Isopentenyldiphosphate + Farnesyldiphosphate <-> 8 PPi + 8 H+ + Bactoprenyl diphosphate  (cytosol)
   Genes: CPF_RS08785 and CPF_RS09475

6. 1-Deoxy-D-xylulose-5-phosphate isomeroreductase, EC 1.1.1.267
   NADP + 2-C-methyl-D-erythritol4-phosphate <-> NADPH + H+ + 1-deoxy-D-xylulose5-phosphate  (cytosol)
   Genes: CPF_RS09465
   KEGG R05688

7. 1-hydroxy-2-methyl-2-(E)-butenyl 4-diphosphate reductase (dmpp), EC 1.17.1.2
   NADH + H+ + 1-Hydroxy-2-methyl-2-butenyl 4-diphosphate -> H2O + NAD + DMAPP  (cytosol)
   Genes: CPF_RS06550
   KEGG R08210

8. isopentenyl-diphosphate:NAD+ oxidoreductase, EC 1.17.1.2
   NADH + H+ + 1-Hydroxy-2-methyl-2-butenyl 4-diphosphate -> H2O + NAD + Isopentenyldiphosphate  (cytosol)
   Genes: CPF_RS06550
   KEGG R08209

9. CTP: 2-C-Methyl-D-erythritol 4-phosphate cytidylyltransferase, EC 2.7.7.60
   CTP + 2-C-methyl-D-erythritol4-phosphate <-> PPi + 4--cytidine5-diphospho-2-C-methyl-D-erythritol  (cytosol)
   Genes: CPF_RS13375
   KEGG R05633

10. ATP:4-(Cytidine 5'-diphospho)-2-C-methyl-D-erythritol 2-phosphotransferase, EC 2.7.1.148
   ATP + 4--cytidine5-diphospho-2-C-methyl-D-erythritol <-> ADP + H+ + 2-phospho-4--cytidine5-diphospho-2-C-methyl-D-erythritol  (cytosol)
   Genes: CPF_RS12075
   KEGG R05634

11. 2-Phospho-4-(cytidine 5'-diphospho)-2-C-methyl-D-erythritol CMP-lyase (cyclizing), EC 4.6.1.12
   2-phospho-4--cytidine5-diphospho-2-C-methyl-D-erythritol <-> CMP + 2-C-methyl-D-erythritol2-4-cyclodiphosphate  (cytosol)
   Genes: CPF_RS12770
   KEGG R05637

12. isopentenyl-diphosphate:NAD(P)+ oxidoreductase, EC 1.17.1.2
   NADPH + H+ + 1-Hydroxy-2-methyl-2-butenyl 4-diphosphate -> H2O + NADP + Isopentenyldiphosphate  (cytosol)
   Genes: CPF_RS06550
   KEGG R05884

Subsystem: Terpenoid backbone biosynthesis